One subsystem of Lactobacillus brevis EW (Tjmoutinho/Lactobacillus), a genome-scale metabolic model of Levilactobacillus brevis EW: 5 reactions and 11 genes.
The model file names no subsystems; reactions are grouped by the subsystem or pathway that their identifiers have in BiGG, VMH, KEGG or MetaCyc, so a group may be only a fragment of its pathway.

reaction | equation | compartment | EC | gene rule | PMID
glycerol:NAD+ 2-oxidoreductase | NAD + Glycerol <-> NADH + H+ + Glycerone | cytosol | 1.1.1.6 | 1350467_._3_._peg_._1702 or 1350467_._3_._peg_._1702 | -
ATP:glycerol 3-phosphotransferase | ATP + Glycerol <-> ADP + H+ + Glycerol-3-phosphate | cytosol | 2.7.1.30 | 1350467_._3_._peg_._1239 or 1350467_._3_._peg_._311 | -
Glycerol:NAD+ oxidoreductase | NAD + Glycerol <-> NADH + H+ + D-Glyceraldehyde | cytosol | 1.1.1.-, 1.1.1.1, 1.1.1.21 | 1350467_._3_._peg_._1217 or 1350467_._3_._peg_._1373 or 1350467_._3_._peg_._1590 or 1350467_._3_._peg_._1727 or 1350467_._3_._peg_._282 or 1350467_._3_._peg_._435 | -
D-Glyceraldehyde:NAD+ oxidoreductase | H2O + NAD + D-Glyceraldehyde -> NADH + 2 H+ + Glycerate | cytosol | 1.2.1.3 | 1350467_._3_._peg_._1399 | -
propane-1,3-diol:NAD+ 1-oxidoreductase | NAD + 1,3-Propanediol <-> NADH + H+ + 3-Hydroxypropanal | cytosol | 1.1.1.202 | 1350467_._3_._peg_._1666 or 1350467_._3_._peg_._1666 | -

Subsystem: Glycerolipid metabolism